One subsystem of Path2Models BMID000000141203, a genome-scale metabolic model of Haemophilus somnus (strain 2336): 1 reaction and 1 gene.
The model assigns no subsystems; reactions are grouped by the KEGG pathway of their KEGG reaction, so a group may be only a fragment of its pathway. Arrows are two-way because the pipeline did not curate directions.

1. sedoheptulose-7-phosphate:D-glyceraldehyde-3-phosphate glycolaldehydetransferase, EC 2.2.1.-, 2.2.1.1
   sedoheptulose 7-phosphate(2-) + 1-deoxy-1-imino-D-erythrose 4-phosphate ⇌ 3-amino-3-deoxy-D-fructose 6-phosphate + D-ribose 5-phosphate  (intracellular)
   Genes: tkt
   KEGG R06590

Subsystem: Biosynthesis of ansamycins